One subsystem of KBase model GCF_001431725.1, a genome-scale metabolic model of Halomonas huangheensis: 5 reactions and 5 genes.
The model file names no subsystems; reactions are grouped by the subsystem or pathway that their identifiers have in BiGG, VMH, KEGG or MetaCyc, so a group may be only a fragment of its pathway.

1. 1D-myo-Inositol 1-phosphate phosphohydrolase, EC 3.1.3.25
   H2O + Inositol 1-phosphate => Phosphate + L-Inositol  (cytosol)
   Genes: AR456_RS10480 and AR456_RS16300
   KEGG R01185

2. 1D-myo-Inositol 4-phosphate phosphohydrolase, EC 3.1.3.25
   H2O + Inositol 4-phosphate => Phosphate + L-Inositol  (cytosol)
   Genes: AR456_RS10480 and AR456_RS16300
   KEGG R01186

3. 2,4,6/3,5-Pentahydroxycyclohexanone hydro-lyase, EC 4.2.1.44
   2-Inosose => H2O + DKDI  (cytosol)
   Genes: AR456_RS06300
   KEGG R02782

4. 3D-(3,5/4)-Trihydroxycyclohexane-1,2-dione acylhydrolase (decyclizing), EC 3.7.1.-, 3.7.1.22
   H2O + DKDI => H+ + 5-Deoxy glucuronic acid  (cytosol)
   Genes: AR456_RS06305
   KEGG R08603

5. 5-Deoxy-glucuranate isomerase, EC 5.3.1.-
   5-Deoxy glucuronic acid <=> DKH  (cytosol)
   Genes: AR456_RS06345
   KEGG R08503

Subsystem: Inositol phosphate metabolism